Two-component system - Porphyromonas gingivalis ATCC 33277
KEGG pathway pgn02020
Organism: Porphyromonas gingivalis ATCC 33277 (Prokaryotes > Bacteria > Bacteroidota > Porphyromonas)
Derived from the reference map by orthology, which does not show that the pathway is active here.
Class: Environmental Information Processing > Signal transduction

Genes
- PGN_1041: cytochrome d ubiquinol oxidase subunit I [K00425; EC 7.1.1.7]
- PGN_1042: cytochrome d ubiquinol oxidase subunit II [K00426; EC 7.1.1.7]
- PGN_1162: putative CoA transferase subunit A [K01034; EC 2.8.3.8, 2.8.3.9]
- PGN_1171: coenzyme A transferase beta subunit [K01035; EC 2.8.3.8, 2.8.3.9]
- PGN_1049: putative alkaline phosphatase [K01077; EC 3.1.3.1]
- PGN_0234: UDP-N-acetylglucosamine 2-epimerase [K01791; EC 5.1.3.14]
- PGN_1523: polysaccharide biosynthesis/export protein [K01991]
- dnaA (PGN_0001): chromosomal replication initiator protein [K02313]
- PGN_0224: UDP-N-acetyl-D-mannosaminuronic acid dehydrogenase [K02472; EC 1.1.1.336]
- rpoN (PGN_1202): RNA polymerase sigma-54 factor [K03092]
- PGN_0461: probable D-alanyl-D-alanine dipeptidase [K08641; EC 3.4.13.22]
- PGN_1524: conserved hypothetical protein [K16692; EC 2.7.10.3]
- PGN_1440: vancomycin resistance protein VanW [K18346]
- PGN_0491: probable phosphotyrosine protein phosphatase [K25307; EC 3.1.3.48]
